lactate fermentation to acetate, CO2 and hydrogen (Desulfovibrionales) in an organism or community that the file does not name
Subsystem of GCA_001314995.1 (dienerlab/2026_strain_course), a genome-scale metabolic model of an organism or community that the file does not name. It holds 5 reactions and 5 genes.

1. (S)-Lactate:ferricytochrome-c 2-oxidoreductase (rxn00145_c0), EC 1.1.2.3
   2 Cytochrome c3+ + L-Lactate → Pyruvate + 2 H+ + 2 Cytochrome c2+  (cytosol)
   Genes: CP012938_1_4597 or CP012938_1_4598

2. pyruvate ferredoxin oxidoreductase (rxn05938_c0), EC 1.2.7.1
   CO2 + H+ + Acetyl-CoA + 2 Reducedferredoxin ⇌ Pyruvate + CoA + 2 Oxidizedferredoxin  (cytosol)

3. acetyl-CoA:phosphate acetyltransferase (rxn00173_c0), EC 2.3.1.8
   Phosphate + Acetyl-CoA ⇌ CoA + Acetylphosphate  (cytosol)
   Genes: CP012938_1_3726

4. ATP:acetate phosphotransferase (rxn00225_c0), EC 2.7.2.1
   ATP + Acetate ⇌ ADP + Acetylphosphate  (cytosol)
   Genes: CP012938_1_3727 or CP012938_1_920

5. ATP:propanoate phosphotransferase (rxn00985_c0), EC 2.7.2.15, 2.7.2.1
   ATP + Propionate ⇌ ADP + Propionyl phosphate  (cytosol)
   Genes: CP012938_1_3727 or CP012938_1_920

Genes: CP012938_1_4597, CP012938_1_4598, CP012938_1_3726, CP012938_1_3727, CP012938_1_920